ecModel (SysBioChalmers/EnzymeConstrained_humanModels): Phenylalanine, tyrosine and tryptophan biosynthesis (part 2 of 2)
Organism: Homo sapiens
235 reactions and 54 genes.

121. (reversible) (arm) (arm_HMR_6815_REV)
   dopaminochrome + GSH => pmet_HMR_6815_REV  (cytosol)
   Genes: MGST1 or GSTP1 or MGST2 or GSTT2 or GSTZ1 or GSTT2B or GSTM1 or GSTM3 or MGST3 or GSTO1 or GSTM4 or GSTA4 or GSTK1 or GSTM2 or GSTA1

122. (reversible) (No1) (HMR_6815_REVNo1)
   2.0276e-07 prot_P10620 [extracellular] + pmet_HMR_6815_REV [cytosol] => 5-S-glutathionyl-aminochrome reduced [cytosol]
   Genes: MGST1

123. (arm) (arm_HMR_6815)
   5-S-glutathionyl-aminochrome reduced => pmet_HMR_6815  (cytosol)
   Genes: MGST1 or GSTP1 or MGST2 or GSTT2 or GSTZ1 or GSTT2B or GSTM1 or GSTM3 or MGST3 or GSTO1 or GSTM4 or GSTA4 or GSTK1 or GSTM2 or GSTA1

124. (No1) (HMR_6815No1)
   2.8935e-08 prot_P10620 [extracellular] + pmet_HMR_6815 [cytosol] => dopaminochrome [cytosol] + GSH [cytosol]
   Genes: MGST1

125. (reversible) (arm) (arm_HMR_6883_REV)
   GSH + L-dopaquinone => pmet_HMR_6883_REV  (cytosol)
   Genes: MGST1 or GSTP1 or MGST2 or GSTT2 or GSTZ1 or GSTT2B or GSTM1 or GSTM3 or MGST3 or GSTO1 or GSTM4 or GSTA4 or GSTK1 or GSTM2 or GSTA1

126. (reversible) (No1) (HMR_6883_REVNo1)
   2.0276e-07 prot_P10620 [extracellular] + pmet_HMR_6883_REV [cytosol] => 5-S-glutathionyl-L-dopa [cytosol]
   Genes: MGST1

127. (arm) (arm_HMR_6883)
   5-S-glutathionyl-L-dopa => pmet_HMR_6883  (cytosol)
   Genes: MGST1 or GSTP1 or MGST2 or GSTT2 or GSTZ1 or GSTT2B or GSTM1 or GSTM3 or MGST3 or GSTO1 or GSTM4 or GSTA4 or GSTK1 or GSTM2 or GSTA1

128. (No1) (HMR_6883No1)
   2.8935e-08 prot_P10620 [extracellular] + pmet_HMR_6883 [cytosol] => GSH [cytosol] + L-dopaquinone [cytosol]
   Genes: MGST1

129. HMR 6876 (HMR_6876)
   2-carboxy-2,3-dihydro-5,6-dihydroxyindole + L-dopaquinone => L-dopa + L-dopachrome  (cytosol)

130. (reversible) (HMR_6876_REV)
   L-dopa + L-dopachrome => 2-carboxy-2,3-dihydro-5,6-dihydroxyindole + L-dopaquinone  (cytosol)

131. (arm) (arm_HMR_6730)
   L-dopa + SAM => pmet_HMR_6730  (cytosol)
   Genes: COMT or LRRC51 or TOMT

132. (No1) (HMR_6730No1)
   0.00028058 prot_P21964 [extracellular] + pmet_HMR_6730 [cytosol] => 3-O-methyldopa [cytosol] + H+ [cytosol] + SAH [cytosol]
   Genes: COMT

133. (No2) (HMR_6730No2)
   0.00028058 prot_Q8WZ04 [extracellular] + pmet_HMR_6730 [cytosol] => 3-O-methyldopa [cytosol] + H+ [cytosol] + SAH [cytosol]
   Genes: LRRC51

134. (No2) (HMR_6883No2)
   2.8935e-08 prot_P09211 [extracellular] + pmet_HMR_6883 [cytosol] => GSH [cytosol] + L-dopaquinone [cytosol]
   Genes: GSTP1

135. (No3) (HMR_6883No3)
   2.8935e-08 prot_Q99735 [extracellular] + pmet_HMR_6883 [cytosol] => GSH [cytosol] + L-dopaquinone [cytosol]
   Genes: MGST2

136. (No4) (HMR_6883No4)
   2.8935e-08 prot_O43708 [extracellular] + pmet_HMR_6883 [cytosol] => GSH [cytosol] + L-dopaquinone [cytosol]
   Genes: GSTZ1

137. (No5) (HMR_6883No5)
   2.8935e-08 prot_P0CG30 [extracellular] + pmet_HMR_6883 [cytosol] => GSH [cytosol] + L-dopaquinone [cytosol]
   Genes: GSTT2B

138. (No6) (HMR_6883No6)
   2.8935e-08 prot_P09488 [extracellular] + pmet_HMR_6883 [cytosol] => GSH [cytosol] + L-dopaquinone [cytosol]
   Genes: GSTM1

139. (No7) (HMR_6883No7)
   2.8935e-08 prot_P21266 [extracellular] + pmet_HMR_6883 [cytosol] => GSH [cytosol] + L-dopaquinone [cytosol]
   Genes: GSTM3

140. (No8) (HMR_6883No8)
   2.8935e-08 prot_O14880 [extracellular] + pmet_HMR_6883 [cytosol] => GSH [cytosol] + L-dopaquinone [cytosol]
   Genes: MGST3

141. (No9) (HMR_6883No9)
   2.8935e-08 prot_P78417 [extracellular] + pmet_HMR_6883 [cytosol] => GSH [cytosol] + L-dopaquinone [cytosol]
   Genes: GSTO1

142. (No10) (HMR_6883No10)
   2.8935e-08 prot_Q03013 [extracellular] + pmet_HMR_6883 [cytosol] => GSH [cytosol] + L-dopaquinone [cytosol]
   Genes: GSTM4

143. (No11) (HMR_6883No11)
   2.8935e-08 prot_O15217 [extracellular] + pmet_HMR_6883 [cytosol] => GSH [cytosol] + L-dopaquinone [cytosol]
   Genes: GSTA4

144. (No12) (HMR_6883No12)
   2.8935e-08 prot_Q9Y2Q3 [extracellular] + pmet_HMR_6883 [cytosol] => GSH [cytosol] + L-dopaquinone [cytosol]
   Genes: GSTK1

145. (No13) (HMR_6883No13)
   2.8935e-08 prot_P28161 [extracellular] + pmet_HMR_6883 [cytosol] => GSH [cytosol] + L-dopaquinone [cytosol]
   Genes: GSTM2

146. (No14) (HMR_6883No14)
   2.8935e-08 prot_P08263 [extracellular] + pmet_HMR_6883 [cytosol] => GSH [cytosol] + L-dopaquinone [cytosol]
   Genes: GSTA1

147. (reversible) (No2) (HMR_6883_REVNo2)
   2.0276e-07 prot_P09211 [extracellular] + pmet_HMR_6883_REV [cytosol] => 5-S-glutathionyl-L-dopa [cytosol]
   Genes: GSTP1

148. (reversible) (No3) (HMR_6883_REVNo3)
   2.0276e-07 prot_Q99735 [extracellular] + pmet_HMR_6883_REV [cytosol] => 5-S-glutathionyl-L-dopa [cytosol]
   Genes: MGST2

149. (reversible) (No4) (HMR_6883_REVNo4)
   2.0276e-07 prot_O43708 [extracellular] + pmet_HMR_6883_REV [cytosol] => 5-S-glutathionyl-L-dopa [cytosol]
   Genes: GSTZ1

150. (reversible) (No5) (HMR_6883_REVNo5)
   2.0276e-07 prot_P0CG30 [extracellular] + pmet_HMR_6883_REV [cytosol] => 5-S-glutathionyl-L-dopa [cytosol]
   Genes: GSTT2B

151. (reversible) (No6) (HMR_6883_REVNo6)
   2.0276e-07 prot_P09488 [extracellular] + pmet_HMR_6883_REV [cytosol] => 5-S-glutathionyl-L-dopa [cytosol]
   Genes: GSTM1

152. (reversible) (No7) (HMR_6883_REVNo7)
   2.0276e-07 prot_P21266 [extracellular] + pmet_HMR_6883_REV [cytosol] => 5-S-glutathionyl-L-dopa [cytosol]
   Genes: GSTM3

153. (reversible) (No8) (HMR_6883_REVNo8)
   2.0276e-07 prot_O14880 [extracellular] + pmet_HMR_6883_REV [cytosol] => 5-S-glutathionyl-L-dopa [cytosol]
   Genes: MGST3

154. (reversible) (No9) (HMR_6883_REVNo9)
   2.0276e-07 prot_P78417 [extracellular] + pmet_HMR_6883_REV [cytosol] => 5-S-glutathionyl-L-dopa [cytosol]
   Genes: GSTO1

155. (reversible) (No10) (HMR_6883_REVNo10)
   2.0276e-07 prot_Q03013 [extracellular] + pmet_HMR_6883_REV [cytosol] => 5-S-glutathionyl-L-dopa [cytosol]
   Genes: GSTM4

156. (reversible) (No11) (HMR_6883_REVNo11)
   2.0276e-07 prot_O15217 [extracellular] + pmet_HMR_6883_REV [cytosol] => 5-S-glutathionyl-L-dopa [cytosol]
   Genes: GSTA4

157. (reversible) (No12) (HMR_6883_REVNo12)
   2.0276e-07 prot_Q9Y2Q3 [extracellular] + pmet_HMR_6883_REV [cytosol] => 5-S-glutathionyl-L-dopa [cytosol]
   Genes: GSTK1

158. (reversible) (No13) (HMR_6883_REVNo13)
   2.0276e-07 prot_P28161 [extracellular] + pmet_HMR_6883_REV [cytosol] => 5-S-glutathionyl-L-dopa [cytosol]
   Genes: GSTM2

159. (reversible) (No14) (HMR_6883_REVNo14)
   2.0276e-07 prot_P08263 [extracellular] + pmet_HMR_6883_REV [cytosol] => 5-S-glutathionyl-L-dopa [cytosol]
   Genes: GSTA1

160. (No2) (HMR_6815No2)
   2.8935e-08 prot_P09211 [extracellular] + pmet_HMR_6815 [cytosol] => dopaminochrome [cytosol] + GSH [cytosol]
   Genes: GSTP1

161. (No3) (HMR_6815No3)
   2.8935e-08 prot_Q99735 [extracellular] + pmet_HMR_6815 [cytosol] => dopaminochrome [cytosol] + GSH [cytosol]
   Genes: MGST2

162. (No4) (HMR_6815No4)
   2.8935e-08 prot_O43708 [extracellular] + pmet_HMR_6815 [cytosol] => dopaminochrome [cytosol] + GSH [cytosol]
   Genes: GSTZ1

163. (No5) (HMR_6815No5)
   2.8935e-08 prot_P0CG30 [extracellular] + pmet_HMR_6815 [cytosol] => dopaminochrome [cytosol] + GSH [cytosol]
   Genes: GSTT2B

164. (No6) (HMR_6815No6)
   2.8935e-08 prot_P09488 [extracellular] + pmet_HMR_6815 [cytosol] => dopaminochrome [cytosol] + GSH [cytosol]
   Genes: GSTM1

165. (No7) (HMR_6815No7)
   2.8935e-08 prot_P21266 [extracellular] + pmet_HMR_6815 [cytosol] => dopaminochrome [cytosol] + GSH [cytosol]
   Genes: GSTM3

166. (No8) (HMR_6815No8)
   2.8935e-08 prot_O14880 [extracellular] + pmet_HMR_6815 [cytosol] => dopaminochrome [cytosol] + GSH [cytosol]
   Genes: MGST3

167. (No9) (HMR_6815No9)
   2.8935e-08 prot_P78417 [extracellular] + pmet_HMR_6815 [cytosol] => dopaminochrome [cytosol] + GSH [cytosol]
   Genes: GSTO1

168. (No10) (HMR_6815No10)
   2.8935e-08 prot_Q03013 [extracellular] + pmet_HMR_6815 [cytosol] => dopaminochrome [cytosol] + GSH [cytosol]
   Genes: GSTM4

169. (No11) (HMR_6815No11)
   2.8935e-08 prot_O15217 [extracellular] + pmet_HMR_6815 [cytosol] => dopaminochrome [cytosol] + GSH [cytosol]
   Genes: GSTA4

170. (No12) (HMR_6815No12)
   2.8935e-08 prot_Q9Y2Q3 [extracellular] + pmet_HMR_6815 [cytosol] => dopaminochrome [cytosol] + GSH [cytosol]
   Genes: GSTK1

171. (No13) (HMR_6815No13)
   2.8935e-08 prot_P28161 [extracellular] + pmet_HMR_6815 [cytosol] => dopaminochrome [cytosol] + GSH [cytosol]
   Genes: GSTM2

172. (No14) (HMR_6815No14)
   2.8935e-08 prot_P08263 [extracellular] + pmet_HMR_6815 [cytosol] => dopaminochrome [cytosol] + GSH [cytosol]
   Genes: GSTA1

173. (reversible) (No2) (HMR_6815_REVNo2)
   2.0276e-07 prot_P09211 [extracellular] + pmet_HMR_6815_REV [cytosol] => 5-S-glutathionyl-aminochrome reduced [cytosol]
   Genes: GSTP1

174. (reversible) (No3) (HMR_6815_REVNo3)
   2.0276e-07 prot_Q99735 [extracellular] + pmet_HMR_6815_REV [cytosol] => 5-S-glutathionyl-aminochrome reduced [cytosol]
   Genes: MGST2

175. (reversible) (No4) (HMR_6815_REVNo4)
   2.0276e-07 prot_O43708 [extracellular] + pmet_HMR_6815_REV [cytosol] => 5-S-glutathionyl-aminochrome reduced [cytosol]
   Genes: GSTZ1

176. (reversible) (No5) (HMR_6815_REVNo5)
   2.0276e-07 prot_P0CG30 [extracellular] + pmet_HMR_6815_REV [cytosol] => 5-S-glutathionyl-aminochrome reduced [cytosol]
   Genes: GSTT2B

177. (reversible) (No6) (HMR_6815_REVNo6)
   2.0276e-07 prot_P09488 [extracellular] + pmet_HMR_6815_REV [cytosol] => 5-S-glutathionyl-aminochrome reduced [cytosol]
   Genes: GSTM1

178. (reversible) (No7) (HMR_6815_REVNo7)
   2.0276e-07 prot_P21266 [extracellular] + pmet_HMR_6815_REV [cytosol] => 5-S-glutathionyl-aminochrome reduced [cytosol]
   Genes: GSTM3

179. (reversible) (No8) (HMR_6815_REVNo8)
   2.0276e-07 prot_O14880 [extracellular] + pmet_HMR_6815_REV [cytosol] => 5-S-glutathionyl-aminochrome reduced [cytosol]
   Genes: MGST3

180. (reversible) (No9) (HMR_6815_REVNo9)
   2.0276e-07 prot_P78417 [extracellular] + pmet_HMR_6815_REV [cytosol] => 5-S-glutathionyl-aminochrome reduced [cytosol]
   Genes: GSTO1

181. (reversible) (No10) (HMR_6815_REVNo10)
   2.0276e-07 prot_Q03013 [extracellular] + pmet_HMR_6815_REV [cytosol] => 5-S-glutathionyl-aminochrome reduced [cytosol]
   Genes: GSTM4

182. (reversible) (No11) (HMR_6815_REVNo11)
   2.0276e-07 prot_O15217 [extracellular] + pmet_HMR_6815_REV [cytosol] => 5-S-glutathionyl-aminochrome reduced [cytosol]
   Genes: GSTA4

183. (reversible) (No12) (HMR_6815_REVNo12)
   2.0276e-07 prot_Q9Y2Q3 [extracellular] + pmet_HMR_6815_REV [cytosol] => 5-S-glutathionyl-aminochrome reduced [cytosol]
   Genes: GSTK1

184. (reversible) (No13) (HMR_6815_REVNo13)
   2.0276e-07 prot_P28161 [extracellular] + pmet_HMR_6815_REV [cytosol] => 5-S-glutathionyl-aminochrome reduced [cytosol]
   Genes: GSTM2

185. (reversible) (No14) (HMR_6815_REVNo14)
   2.0276e-07 prot_P08263 [extracellular] + pmet_HMR_6815_REV [cytosol] => 5-S-glutathionyl-aminochrome reduced [cytosol]
   Genes: GSTA1

186. (No2) (HMR_6811No2)
   pmet_HMR_6811 [cytosol] + 2.8935e-08 prot_P09211 [extracellular] => dopamine-O-quinone [cytosol] + GSH [cytosol]
   Genes: GSTP1

187. (No3) (HMR_6811No3)
   pmet_HMR_6811 [cytosol] + 2.8935e-08 prot_Q99735 [extracellular] => dopamine-O-quinone [cytosol] + GSH [cytosol]
   Genes: MGST2

188. (No4) (HMR_6811No4)
   2.8935e-08 prot_O43708 [extracellular] + pmet_HMR_6811 [cytosol] => dopamine-O-quinone [cytosol] + GSH [cytosol]
   Genes: GSTZ1

189. (No5) (HMR_6811No5)
   pmet_HMR_6811 [cytosol] + 2.8935e-08 prot_P0CG30 [extracellular] => dopamine-O-quinone [cytosol] + GSH [cytosol]
   Genes: GSTT2B

190. (No6) (HMR_6811No6)
   pmet_HMR_6811 [cytosol] + 2.8935e-08 prot_P09488 [extracellular] => dopamine-O-quinone [cytosol] + GSH [cytosol]
   Genes: GSTM1

191. (No7) (HMR_6811No7)
   pmet_HMR_6811 [cytosol] + 2.8935e-08 prot_P21266 [extracellular] => dopamine-O-quinone [cytosol] + GSH [cytosol]
   Genes: GSTM3

192. (No8) (HMR_6811No8)
   pmet_HMR_6811 [cytosol] + 2.8935e-08 prot_O14880 [extracellular] => dopamine-O-quinone [cytosol] + GSH [cytosol]
   Genes: MGST3

193. (No9) (HMR_6811No9)
   pmet_HMR_6811 [cytosol] + 2.8935e-08 prot_P78417 [extracellular] => dopamine-O-quinone [cytosol] + GSH [cytosol]
   Genes: GSTO1

194. (No10) (HMR_6811No10)
   pmet_HMR_6811 [cytosol] + 2.8935e-08 prot_Q03013 [extracellular] => dopamine-O-quinone [cytosol] + GSH [cytosol]
   Genes: GSTM4

195. (No11) (HMR_6811No11)
   pmet_HMR_6811 [cytosol] + 2.8935e-08 prot_O15217 [extracellular] => dopamine-O-quinone [cytosol] + GSH [cytosol]
   Genes: GSTA4

196. (No12) (HMR_6811No12)
   pmet_HMR_6811 [cytosol] + 2.8935e-08 prot_Q9Y2Q3 [extracellular] => dopamine-O-quinone [cytosol] + GSH [cytosol]
   Genes: GSTK1

197. (No13) (HMR_6811No13)
   pmet_HMR_6811 [cytosol] + 2.8935e-08 prot_P28161 [extracellular] => dopamine-O-quinone [cytosol] + GSH [cytosol]
   Genes: GSTM2

198. (No14) (HMR_6811No14)
   pmet_HMR_6811 [cytosol] + 2.8935e-08 prot_P08263 [extracellular] => dopamine-O-quinone [cytosol] + GSH [cytosol]
   Genes: GSTA1

199. (reversible) (No2) (HMR_6811_REVNo2)
   2.0276e-07 prot_P09211 [extracellular] + pmet_HMR_6811_REV [cytosol] => 5-S-glutathionyl-dopamine [cytosol]
   Genes: GSTP1

200. (reversible) (No3) (HMR_6811_REVNo3)
   2.0276e-07 prot_Q99735 [extracellular] + pmet_HMR_6811_REV [cytosol] => 5-S-glutathionyl-dopamine [cytosol]
   Genes: MGST2

201. (reversible) (No4) (HMR_6811_REVNo4)
   2.0276e-07 prot_O43708 [extracellular] + pmet_HMR_6811_REV [cytosol] => 5-S-glutathionyl-dopamine [cytosol]
   Genes: GSTZ1

202. (reversible) (No5) (HMR_6811_REVNo5)
   2.0276e-07 prot_P0CG30 [extracellular] + pmet_HMR_6811_REV [cytosol] => 5-S-glutathionyl-dopamine [cytosol]
   Genes: GSTT2B

203. (reversible) (No6) (HMR_6811_REVNo6)
   2.0276e-07 prot_P09488 [extracellular] + pmet_HMR_6811_REV [cytosol] => 5-S-glutathionyl-dopamine [cytosol]
   Genes: GSTM1

204. (reversible) (No7) (HMR_6811_REVNo7)
   2.0276e-07 prot_P21266 [extracellular] + pmet_HMR_6811_REV [cytosol] => 5-S-glutathionyl-dopamine [cytosol]
   Genes: GSTM3

205. (reversible) (No8) (HMR_6811_REVNo8)
   2.0276e-07 prot_O14880 [extracellular] + pmet_HMR_6811_REV [cytosol] => 5-S-glutathionyl-dopamine [cytosol]
   Genes: MGST3

206. (reversible) (No9) (HMR_6811_REVNo9)
   2.0276e-07 prot_P78417 [extracellular] + pmet_HMR_6811_REV [cytosol] => 5-S-glutathionyl-dopamine [cytosol]
   Genes: GSTO1

207. (reversible) (No10) (HMR_6811_REVNo10)
   2.0276e-07 prot_Q03013 [extracellular] + pmet_HMR_6811_REV [cytosol] => 5-S-glutathionyl-dopamine [cytosol]
   Genes: GSTM4

208. (reversible) (No11) (HMR_6811_REVNo11)
   2.0276e-07 prot_O15217 [extracellular] + pmet_HMR_6811_REV [cytosol] => 5-S-glutathionyl-dopamine [cytosol]
   Genes: GSTA4

209. (reversible) (No12) (HMR_6811_REVNo12)
   2.0276e-07 prot_Q9Y2Q3 [extracellular] + pmet_HMR_6811_REV [cytosol] => 5-S-glutathionyl-dopamine [cytosol]
   Genes: GSTK1

210. (reversible) (No13) (HMR_6811_REVNo13)
   2.0276e-07 prot_P28161 [extracellular] + pmet_HMR_6811_REV [cytosol] => 5-S-glutathionyl-dopamine [cytosol]
   Genes: GSTM2

211. (reversible) (No14) (HMR_6811_REVNo14)
   2.0276e-07 prot_P08263 [extracellular] + pmet_HMR_6811_REV [cytosol] => 5-S-glutathionyl-dopamine [cytosol]
   Genes: GSTA1

212. (No2) (HMR_6808No2)
   4.5314e-05 prot_Q92626 [extracellular] + pmet_HMR_6808 [cytosol] => dopamine-O-quinone [cytosol] + 2 H2O [cytosol]
   Genes: PXDN

213. (arm) (arm_HMR_6753)
   3,4-dihydroxymandelaldehyde + H2O + NAD+ => pmet_HMR_6753  (cytosol)
   Genes: ALDH3B1 or ALDH1A3

214. (No1) (HMR_6753No1)
   6.132e-06 prot_P43353 [extracellular] + pmet_HMR_6753 [cytosol] => 3,4-dihydroxymandelate [cytosol] + 2 H+ [cytosol] + NADH [cytosol]
   Genes: ALDH3B1

215. (No2) (HMR_6753No2)
   6.132e-06 prot_P47895 [extracellular] + pmet_HMR_6753 [cytosol] => 3,4-dihydroxymandelate [cytosol] + 2 H+ [cytosol] + NADH [cytosol]
   Genes: ALDH1A3

216. (arm) (arm_HMR_6754)
   3,4-dihydroxymandelaldehyde + H2O + NADP+ => pmet_HMR_6754  (cytosol)
   Genes: ALDH3B1 or ALDH1A3

217. (No1) (HMR_6754No1)
   7.1592e-06 prot_P43353 [extracellular] + pmet_HMR_6754 [cytosol] => 3,4-dihydroxymandelate [cytosol] + 2 H+ [cytosol] + NADPH [cytosol]
   Genes: ALDH3B1

218. (No2) (HMR_6754No2)
   7.1592e-06 prot_P47895 [extracellular] + pmet_HMR_6754 [cytosol] => 3,4-dihydroxymandelate [cytosol] + 2 H+ [cytosol] + NADPH [cytosol]
   Genes: ALDH1A3

219. (No1) (HMR_6756No1)
   3,4-dihydroxymandelaldehyde [cytosol] + H+ [cytosol] + NADH [cytosol] + 5.4466e-07 prot_P11766 [extracellular] => 3,4-dihydroxyphenylethyleneglycol [cytosol] + NAD+ [cytosol]
   Genes: ADH5

220. (reversible) (No1) (HMR_6756_REVNo1)
   3,4-dihydroxyphenylethyleneglycol [cytosol] + NAD+ [cytosol] + 1.5288e-07 prot_P11766 [extracellular] => 3,4-dihydroxymandelaldehyde [cytosol] + H+ [cytosol] + NADH [cytosol]
   Genes: ADH5

221. (arm) (arm_HMR_6829)
   3,3-diiodo-L-thyronine + PAPS => pmet_HMR_6829  (cytosol)
   Genes: NDST1 or UST or CHST10 or HS6ST1 or CHST7 or HS2ST1 or NDST2 or CHST2 or GAL3ST4

222. (No1) (HMR_6829No1)
   pmet_HMR_6829 [cytosol] + 8.8113e-05 prot_P52848 [extracellular] => 3,3-diiodo-L-thyronine-4-O-sulfate [cytosol] + H+ [cytosol] + PAP [cytosol]
   Genes: NDST1

223. (No1) (HMR_6831No1)
   3,3-diiodo-L-thyronine-4-O-sulfate [cytosol] + H2O [cytosol] + 4.2867e-05 prot_P08842 [extracellular] => 3,3-diiodo-L-thyronine [cytosol] + H+ [cytosol] + sulfate [cytosol]
   Genes: STS

224. (No2) (HMR_6829No2)
   pmet_HMR_6829 [cytosol] + 0.00053419 prot_Q9Y2C2 [extracellular] => 3,3-diiodo-L-thyronine-4-O-sulfate [cytosol] + H+ [cytosol] + PAP [cytosol]
   Genes: UST

225. (No3) (HMR_6829No3)
   pmet_HMR_6829 [cytosol] + 0.00053419 prot_O43529 [extracellular] => 3,3-diiodo-L-thyronine-4-O-sulfate [cytosol] + H+ [cytosol] + PAP [cytosol]
   Genes: CHST10

226. (No4) (HMR_6829No4)
   pmet_HMR_6829 [cytosol] + 0.00053419 prot_O60243 [extracellular] => 3,3-diiodo-L-thyronine-4-O-sulfate [cytosol] + H+ [cytosol] + PAP [cytosol]
   Genes: HS6ST1

227. (No5) (HMR_6829No5)
   pmet_HMR_6829 [cytosol] + 1.0769 prot_Q9NS84 [extracellular] => 3,3-diiodo-L-thyronine-4-O-sulfate [cytosol] + H+ [cytosol] + PAP [cytosol]
   Genes: CHST7

228. (No6) (HMR_6829No6)
   pmet_HMR_6829 [cytosol] + 0.00053419 prot_Q7LGA3 [extracellular] => 3,3-diiodo-L-thyronine-4-O-sulfate [cytosol] + H+ [cytosol] + PAP [cytosol]
   Genes: HS2ST1

229. (No7) (HMR_6829No7)
   pmet_HMR_6829 [cytosol] + 8.8113e-05 prot_P52849 [extracellular] => 3,3-diiodo-L-thyronine-4-O-sulfate [cytosol] + H+ [cytosol] + PAP [cytosol]
   Genes: NDST2

230. (No8) (HMR_6829No8)
   pmet_HMR_6829 [cytosol] + 0.00053419 prot_Q9Y4C5 [extracellular] => 3,3-diiodo-L-thyronine-4-O-sulfate [cytosol] + H+ [cytosol] + PAP [cytosol]
   Genes: CHST2

231. (No9) (HMR_6829No9)
   pmet_HMR_6829 [cytosol] + 0.00053419 prot_Q96RP7 [extracellular] => 3,3-diiodo-L-thyronine-4-O-sulfate [cytosol] + H+ [cytosol] + PAP [cytosol]
   Genes: GAL3ST4

232. (No1) (HMR_6844No1)
   3,5-diiodo-L-thyronine [cytosol] + PAPS [cytosol] + 0.00053419 prot_O43704 [extracellular] => 3,5-diiodo-L-thyronine-4-O-sulfate [cytosol] + H+ [cytosol] + PAP [cytosol]
   Genes: SULT1B1

233. (No1) (HMR_6845No1)
   3,5-diiodo-L-thyronine-4-O-sulfate [cytosol] + H2O [cytosol] + 4.2867e-05 prot_P08842 [extracellular] => 3,5-diiodo-L-thyronine [cytosol] + H+ [cytosol] + sulfate [cytosol]
   Genes: STS

234. (No1) (HMR_6850No1)
   3-monoiodo-L-thyronine [cytosol] + PAPS [cytosol] + 0.00053419 prot_O43704 [extracellular] => 3-monoiodo-L-thyronine-4-O-sulfate [cytosol] + H+ [cytosol] + PAP [cytosol]
   Genes: SULT1B1

235. (No1) (HMR_6851No1)
   3-monoiodo-L-thyronine-4-O-sulfate [cytosol] + H2O [cytosol] + 4.2867e-05 prot_P08842 [extracellular] => 3-monoiodo-L-thyronine [cytosol] + H+ [cytosol] + sulfate [cytosol]
   Genes: STS